SRR22360817_bin.20 (ParkinsonLab/Chicken_microbiome): adenosine deoxyribonucleotides de novo biosynthesis II
Organism: an organism or community that the file does not name
4 reactions and 1 gene.

- H+ + ATP + Formate -> H2O + dATP + CO2 in the cytosol. Anaerobic Adenosine desoxribonucleotide-triphosphate reductase (EC 1.1.98.6), encoded by k141_191669_21380_19152.
- H+ + Formate + CTP -> H2O + CO2 + dCTP in the cytosol. Anaerobic Cytosine desoxribonucleotide-triphosphate reductase (EC 1.1.98.6), encoded by k141_191669_21380_19152.
- H+ + Formate + GTP -> H2O + dGTP + CO2 in the cytosol. Anaerobic Guanine desoxribonucleotide-triphosphate reductase (EC 1.1.98.6), encoded by k141_191669_21380_19152.
- H+ + Formate + UTP -> H2O + CO2 + dUTP in the cytosol. Anaerobic Uridine desoxribonucleotide-triphosphate reductase (EC 1.1.98.6), encoded by k141_191669_21380_19152.